P. pastoris model iMT1026 v3 (bcoltman/Kphaffii_NearZero): Exchange reaction
Organism: Komagataella phaffii GS115
176 reactions.

Boundary reactions, extracellular space, both ways: H2O; H+; potassium.

Boundary reactions, extracellular space, closed by default: Trehalose; L-Asparagine; L-Aspartate; FMN; Riboflavin; Thiamine diphosphate; Thiamine; Phosphatidylcholine, yeast-specific; Average fatty acid; 1-Acyl-sn-glycerol-3-phosphocholine, yeast-specific; episterol ester, yeast-specific; episterol; ergosterol ester, yeast-specific; Ergosterol; fecosterol ester, yeast-specific; fecosterol; lanosterol ester, yeast-specific; Lanosterol; zymosterol ester, yeast-specific; zymosterol; Thiamin monophosphate; Chitin (monomer); Chitosan; Acetate; sn-glycero-3-Phosphocholine; 1,3-beta-D-Glucan; phosphatidyl-1D-myo-inositol, yeast-specific; sn-Glycero-3-phospho-1-inositol; Allantoin; Nitrate; Sulfur; octadecenoate; Glycerol; D-Sorbitol; D-Mannitol; D-Lactate; Ethanol; Methanol; Formate; Pyruvate; 2-Hydroxybutyrate; 2-methylbutyl acetate; 2-Methylbutanal; 2-methyl-1-butanol; 2-methylpropanal; 2-Phenylethanol; 3-Carboxy-3-hydroxy-4-methylpentanoate; 3-Methylbutanal; (S)-3-Methyl-2-oxopentanoate; 4-Aminobenzoate; 5-Aminolevulinate; 8-Amino-7-oxononanoate; L-Arabinitol; 4-Aminobutanoate; Acetaldehyde; ethylacetate; acyl carrier protein; Adenine; Adenosine; L-Malate; 2-Oxoglutarate; D-Alanine; L-Alanine; Allantoate; S-Adenosyl-L-methionine; D-Arabinose; L-Arabinose; L-Arginine; BDOH; Choline; Citrate; Carnitine; Cytosine; L-Cysteine; Cytidine; Deoxyadenosine; 7,8-Diaminononanoate; Deoxycytidine; Deoxyguanosine; Deoxyinosine; dTTP; Deoxyuridine; Ethanolamine; D-Fructose; Fumarate; D-Galactose; D-Glucosamine 6-phosphate; Glycolaldehyde; L-Glutamine; L-Glutamate; Glyoxylate; Glycine; Guanosine; Oxidized glutathione; Reduced glutathione; Guanine; Hexadecanoate; Hexadecenoate; L-Histidine; Hypoxanthine; Isoamyl acetate; Isoamyl alcohol; isobutyl acetate; Isobutyl alcohol; Indole-3-acetaldehyde; L-Isoleucine; Indole-3-ethanol; Inosine; myo-Inositol; L-Leucine; L-Lactate; L-Lysine; Maltose; D-Mannose; Melibiose; L-Methionine; S-Methyl-L-methionine; Nicotinate; NADP; Sodium; N,N-bisformyl-dityrosine; Nicotinamide D-ribonucleotide; Oxaloacetate; octadecanoate; octadecadienoate; Ornithine; Phenylacetaldehyde; Adenosine 3',5'-bisphosphate; Phenethyl acetate; D-Phenylalanine; L-Phenylalanine; (R)-Pantothenate; L-Proline; Putrescine; L-Sorbitol; L-Serine; Sulfite; Spermidine; Spermine; L-Sorbose; Succinate; Sucrose; Taurine; Thymidine; L-Threonine; Thymine; L-Tryptophan; tetradecanoate; L-Tyrosine; Uracil.

Boundary reactions, extracellular space, closed by default: Urea; Uridine; L-Valine; Xanthine; Xanthosine; D-Xylose; Xylitol; Pectin; D-Galacturonate; D-Arabitol; fab; rol.

Boundary reactions, extracellular space, enters the system: D-Glucose; Ammonium; Phosphate; Oxygen; Sulfate; Fe2+; Biotin.

Boundary reactions, extracellular space, leaves the system: CO2; Biomass; L-rhamnose.

Boundary reactions, cytosol, leaves the system: Recombinant vHHV - amino acids.